Methylglyoxal Metabolism in an organism or community that the file does not name
Subsystem of SRR9220176.asm1 (Gibbons-Lab/2021_microbiome_course_data), a genome-scale metabolic model of an organism or community that the file does not name. It holds 6 reactions and 8 genes.
The model file names no subsystems; reactions are grouped by the subsystem or pathway that their identifiers have in BiGG, VMH, KEGG or MetaCyc, so a group may be only a fragment of its pathway.

reaction | equation | compartment | EC | gene rule | PMID
AACTOOR: Aminoacetone:oxygen oxidoreductase(deaminating)(flavin-containing) | Aminoacetone + H2O + O2 => Hydrogen peroxide + Methylglyoxal + Ammonium | cytosol | 1.4.3.21, 1.4.3.4, 1.4.3.6 | - | -
ALR2: Aldose reductase (methylglyoxal) | H+ + Methylglyoxal + NADPH => Acetol cytosol + NADP+ | cytosol | 1.1.1.- | k141_175_36 or k141_291_5 or k141_301_8 or k141_31_4 or k141_69_69 | -
LALDO2x: D-Lactaldehyde:NAD+ 1-oxidoreductase | H+ + Methylglyoxal + NADH => D-Lactaldehyde + NAD+ | cytosol | 1.1.1.78, 1.1.1.79 | k141_175_36 or k141_69_69 | -
LCARR: Lacaldehyde reductase (R-propane-1,2-diol forming) | H+ + D-Lactaldehyde + NADH <=> (R)-Propane-1,2-diol + NAD+ | cytosol | 1.1.1.77 | k141_102_18 or k141_175_36 | -
LGTHL: Lactoylglutathione lyase | Reduced glutathione + Methylglyoxal => (R)-S-Lactoylglutathione | cytosol | 4.4.1.5 | k141_157_3 | -
MGSA: Methylglyoxal synthase | Dihydroxyacetone phosphate => Methylglyoxal + Phosphate | cytosol | 4.2.3.3 | k141_130_4 (can also be spontaneous) | -

Genes: k141_175_36, k141_291_5, k141_301_8, k141_31_4, k141_69_69, k141_102_18, k141_157_3, k141_130_4